# Cardiolipin Biosynthesis CL(i-12:0/i-13:0/a-25:0/i-21:0) (SMP0051491, PW052399)

Organism: Homo sapiens
Category: Disease

## Reactions and transport
1. NADH + Dihydroxyacetone phosphate + Hydrogen Ion => NAD + Glycerol 3-phosphate; enzyme: Glycerol-3-phosphate dehydrogenase [NAD(+)], cytoplasmic (GPD1)
2. Isododecanoyl-CoA + Glycerol 3-phosphate => Coenzyme A + LPA(i-12:0/0:0); enzyme: Glycerol-3-phosphate acyltransferase 1, mitochondrial (GPAM)
3. LPA(i-12:0/0:0) + Isotridecanoyl-CoA => PA(i-12:0/i-13:0) + Coenzyme A; enzyme: 1-acyl-sn-glycerol-3-phosphate acyltransferase epsilon (AGPAT5)
4. PA(i-12:0/i-13:0) + Cytidine triphosphate => Pyrophosphate + CDP-DG(i-12:0/i-13:0); enzyme: Phosphatidate cytidylyltransferase 2 (CDS2); EC 2.7.7.41
5. CDP-DG(i-12:0/i-13:0) + Glycerol 3-phosphate => Cytidine monophosphate + PGP(i-12:0/i-13:0); enzyme: CDP-diacylglycerol--glycerol-3-phosphate 3-phosphatidyltransferase, mitochondrial (PGS1); EC 2.7.8.5
6. Water + PGP(i-12:0/i-13:0) => PG(i-12:0/i-13:0) + Phosphate; enzyme: Phosphatidylglycerophosphatase and protein-tyrosine phosphatase 1 (PTPMT1)
7. PG(i-12:0/i-13:0) + CDP-DG(a-25:0/i-21:0) => Cytidine monophosphate + CL(i-12:0/i-13:0/a-25:0/i-21:0); enzyme: Cardiolipin synthase (CRLS1)

## Linked pathways
Glycolysis via Dihydroxyacetone phosphate

## Proteins
Phosphatidate cytidylyltransferase 2 (CDS2, O95674); Cardiolipin synthase (CRLS1, Q9UJA2); CDP-diacylglycerol--glycerol-3-phosphate 3-phosphatidyltransferase, mitochondrial (PGS1, Q32NB8); Glycerol-3-phosphate acyltransferase 1, mitochondrial (GPAM, Q9HCL2); Glycerol-3-phosphate dehydrogenase [NAD(+)], cytoplasmic (GPD1, P21695); Phosphatidylglycerophosphatase and protein-tyrosine phosphatase 1 (PTPMT1, Q8WUK0); 1-acyl-sn-glycerol-3-phosphate acyltransferase epsilon (AGPAT5, Q9NUQ2)

## Metabolites
CDP-DG(a-25:0/i-21:0); CDP-DG(i-12:0/i-13:0); CL(i-12:0/i-13:0/a-25:0/i-21:0); Coenzyme A; Cytidine monophosphate; Cytidine triphosphate; Dihydroxyacetone phosphate; Glycerol 3-phosphate; Hydrogen Ion; Isododecanoyl-CoA; Isotridecanoyl-CoA; LPA(i-12:0/0:0); NAD; NADH; PA(i-12:0/i-13:0); PG(i-12:0/i-13:0); PGP(i-12:0/i-13:0); Phosphate; Pyrophosphate; Water

## Summary
Cardiolipin (CL) is an important component of the inner mitochondrial membrane where it constitutes about 20% of the total lipid composition. It is essential for the optimal function of numerous enzymes that are involved in mitochondrial energy metabolism. (Wikipedia) Cardiolipin biosynthesis occurs mainly in the mitochondria, but there also exists an alternative synthesis route for CDP-diacylglycerol that takes place in the endoplasmic reticulum. This second route may supplement this pathway. All membrane-localized enzymes are coloured dark green in the image. First, dihydroxyacetone phosphate (or glycerone phosphate) from glycolysis is used by the cytosolic enzyme glycerol-3-phosphate dehydrogenase [NAD(+)] to synthesize sn-glycerol 3-phosphate. Second, the mitochondrial outer membrane enzyme glycerol-3-phosphate acyltransferase esterifies an acyl-group to the sn-1 position of sn-glycerol 3-phosphate to form 1-acyl-sn-glycerol 3-phosphate (lysophosphatidic acid or LPA). Third, the enzyme 1-acyl-sn-glycerol-3-phosphate acyltransferase converts LPA into phosphatidic acid (PA or 1,2-diacyl-sn-glycerol 3-phosphate) by esterifying an acyl-group to the sn-2 position of the glycerol backbone. PA is then transferred to the inner mitochondrial membrane to continue cardiolipin synthesis. Fourth, magnesium-dependent phosphatidate cytidylyltransferase catalyzes the conversion of PA into CDP-diacylglycerol. Fifth, CDP-diacylglycerol--glycerol-3-phosphate 3-phosphatidyltransferase synthesizes phosphatidylglycerophosphate (PGP). Sixth, phosphatidylglycerophosphatase and protein-tyrosine phosphatase dephosphorylates PGP to form phosphatidylglycerol (PG). Last, cardiolipin synthase catalyzes the synthesis of cardiolipin by transferring a phosphatidyl group from a second CDP-diacylglycerol to PG. It requires a divalent metal cation cofactor. Newly synthesized cardiolipins undergo remodeling, a process carried out by the enzyme tafazzin. A mutated tafazzin gene disrupts this post-synthetic remodeling and causes Barth syndrome (BTHS), an X-linked human disease (PMID: 16973164). BTHS patients seem to lack acyl specificity and consequently, many potential cardiolipin species can exist (PMID: 16226238).

## References
PMID 16678169, PMID 21173190, PMID 22409430, PMID 18238778, PMID 16460752, PMID 24549054, PMID 7772607, PMID 14702039, PMID 17974005